SRR9220158.asm1 (Gibbons-Lab/2021_microbiome_course_data): Terpenoid backbone biosynthesis
Organism: an organism or community that the file does not name
6 reactions and 4 genes.
The model file names no subsystems; reactions are grouped by the subsystem or pathway that their identifiers have in BiGG, VMH, KEGG or MetaCyc, so a group may be only a fragment of its pathway.

1. MECDPDH4E
   2-C-methyl-D-erythritol 2,4-cyclodiphosphate + Reduced ferredoxin + H+ <=> Oxidized ferredoxin + 1-hydroxy-2-methyl-2-(E)-butenyl 4-diphosphate + H2O  (cytosol)
   Genes: k141_5_67

2. 1-hydroxy-2-methyl-2-(E)-butenyl 4-diphosphate reductase (dmpp), EC 1.17.1.2
   1-hydroxy-2-methyl-2-(E)-butenyl 4-diphosphate + H+ + NADPH => Dimethylallyl diphosphate + H2O + NADP+  (cytosol)
   Genes: k141_78_169

3. 1-hydroxy-2-methyl-2-(E)-butenyl 4-diphosphate reductase (ipdp), EC 1.17.1.2
   1-hydroxy-2-methyl-2-(E)-butenyl 4-diphosphate + H+ + NADPH => H2O + Isopentenyl diphosphate + NADP+  (cytosol)
   Genes: k141_78_169

4. Geranylgeranyltranstransferase, EC 2.5.1.81
   Geranylgeranyl diphosphate + Isopentenyl diphosphate => All trans Pentaprenyl diphosphate + Diphosphate  (cytosol)
   Genes: k141_137_170 or k141_77_72

5. Trans pentaprenyltranstransferase, EC 2.5.1.-
   Isopentenyl diphosphate + All trans Pentaprenyl diphosphate => All trans Hexaprenyl diphosphate + Diphosphate  (cytosol)
   Genes: k141_137_170

6. 2C-methyl-D-erythritol 2,4 cyclodiphosphate dehydratase
   2-C-methyl-D-erythritol 2,4-cyclodiphosphate + NADPH => 1-hydroxy-2-methyl-2-(E)-butenyl 4-diphosphate + H2O + NADP+  (cytosol)
   Genes: k141_5_67

Genes: k141_78_169, k141_137_170, k141_77_72, k141_5_67